KBase model GCF_000143085.1: Pyrimidine metabolism
Organism: Nitrosococcus watsonii C-113
34 reactions and 28 genes.
The model file names no subsystems; reactions are grouped by the subsystem or pathway that their identifiers have in BiGG, VMH, KEGG or MetaCyc, so a group may be only a fragment of its pathway.

reaction | equation | compartment | EC | gene rule | PMID
ATP:CMP phosphotransferase | ATP + CMP + H+ ⇌ ADP + CDP | cytosol | 2.7.4.14, 2.7.4.25 | NWAT_RS00850 | -
2'-Deoxycytidine diphosphate:oxidized-thioredoxin 2'-oxidoreductase | CDP + trdrd → H2O + dCDP + trdox | cytosol | 1.17.4.1 | NWAT_RS02965 or NWAT_RS02970 | -
ATP:dCDP phosphotransferase | ATP + dCDP ⇌ ADP + dCTP | cytosol | 2.7.4.6 | NWAT_RS03735 | -
dCTP aminohydrolase | H2O + H+ + dCTP → NH3 + dUTP | cytosol | 3.5.4.13 | NWAT_RS09000 | -
ATP:dUDP phosphotransferase | ATP + dUDP ⇌ ADP + dUTP | cytosol | 2.7.4.6 | NWAT_RS03735 | -
dUTP nucleotidohydrolase | H2O + dUTP → PPi + 2 H+ + dUMP | cytosol | 3.6.1.19, 3.6.1.23 | NWAT_RS14775 | -
2'-Deoxyuridine 5'-monophosphate phosphohydrolase | H2O + dUMP → Phosphate + Deoxyuridine | cytosol | 3.1.3.5 | NWAT_RS06420 or NWAT_RS11390 | -
5,10-Methylenetetrahydrofolate:dUMP C-methyltransferase | 5-10-Methylenetetrahydrofolate + dUMP → dTMP + Dihydrofolate | cytosol | 2.1.1.45 | NWAT_RS01640 | -
Thymidylate 5'-phosphohydrolase | H2O + dTMP → Phosphate + Thymidine | cytosol | 3.1.3.35, 3.1.3.5 | NWAT_RS06420 | -
thymidine:phosphate deoxy-alpha-D-ribosyltransferase | Phosphate + Thymidine ⇌ Thymine + deoxyribose-1-phosphate | cytosol | 2.4.2.2, 2.4.2.4 | NWAT_RS04805 | -
ATP:dTMP phosphotransferase | ATP + H+ + dTMP ⇌ ADP + dTDP | cytosol | 2.7.4.12, 2.7.4.13, 2.7.4.9 | NWAT_RS07170 | -
ATP:dTDP phosphotransferase | ATP + dTDP ⇌ ADP + TTP | cytosol | 2.7.4.6 | NWAT_RS03735 | -
ATP:dCMP phosphotransferase | ATP + H+ + dCMP ⇌ ADP + dCDP | cytosol | 2.7.4.14, 2.7.4.25 | NWAT_RS00850 | -
NADPH:oxidized-thioredoxin oxidoreductase | NADPH + H+ + trdox ⇌ NADP + trdrd | cytosol | 1.6.4.5, 1.8.1.9 | NWAT_RS13410 | -
2'-Deoxyuridine 5'-diphosphate:oxidized-thioredoxin 2'-oxidoreductase | UDP + trdrd → H2O + dUDP + trdox | cytosol | 1.17.4.1 | NWAT_RS02965 or NWAT_RS02970 | -
ATP:CDP phosphotransferase | ATP + CDP ⇌ ADP + CTP | cytosol | 2.7.4.6 | NWAT_RS03735 | -
UTP:ammonia ligase(ADP-forming) | ATP + NH3 + UTP ⇌ ADP + Phosphate + CTP + 2 H+ | cytosol | 6.3.4.2 | NWAT_RS11075 | -
CTP aminohydrolase | H2O + CTP + H+ → NH3 + UTP | cytosol | 3.5.4.13 | NWAT_RS09000 | -
UTP:L-glutamine amido-ligase (ADP-forming) | H2O + ATP + L-Glutamine + UTP → ADP + Phosphate + L-Glutamate + CTP + 2 H+ | cytosol | 6.3.4.2 | NWAT_RS11075 | -
ATP:UDP phosphotransferase | ATP + UDP ⇌ ADP + UTP | cytosol | 2.7.4.6 | NWAT_RS03735 | -
2'-Deoxycytidine 5'-monophosphate phosphohydrolase | H2O + dCMP → Phosphate + Deoxycytidine | cytosol | 3.1.3.-, 3.1.3.5 | NWAT_RS06420 | -
Cytosine aminohydrolase | H2O + H+ + Cytosine → NH3 + Uracil | cytosol | 3.5.4.1 | NWAT_RS12090 | -
uracil hydro-lyase (adding D-ribose 5-phosphate;pseudouridine-5'-phosphate-forming) | Uracil + ribose-5-phosphate → H2O + Pseudouridine 5'-phosphate | cytosol | 3.2.-.-, 4.2.1.70 | (NWAT_RS09855 and NWAT_RS04785) or (NWAT_RS09745 and NWAT_RS01190 and NWAT_RS02820) | -
UMP:diphosphate phospho-alpha-D-ribosyltransferase | Uracil + PRPP → PPi + H+ + UMP | cytosol | 2.4.2.9 | NWAT_RS13310 | -
Uridine 5'-monophosphate phosphohydrolase | H2O + UMP → Phosphate + Uridine | cytosol | 3.1.3.5 | NWAT_RS06420 | -
ATP:UMP phosphotransferase | ATP + H+ + UMP → ADP + UDP | cytosol | 2.7.4.14, 2.7.4.22, 2.7.4.4 | - | -
Orotidine-5'-phosphate:diphosphate phospho-alpha-D-ribosyl-transferase | PRPP + Orotate → PPi + H+ + Orotidylic acid | cytosol | 2.4.2.10 | NWAT_RS14800 | -
orotidine-5'-phosphate carboxy-lyase (UMP-forming) | H+ + Orotidylic acid → CO2 + UMP | cytosol | 4.1.1.23 | NWAT_RS10805 | -
(S)-Dihydroorotate amidohydrolase | H2O + S-Dihydroorotate ⇌ H+ + N-Carbamoyl-L-aspartate | cytosol | 3.5.2.3 | NWAT_RS03000 and NWAT_RS13320 | -
Cytidine-5'-monophosphate phosphohydrolase | H2O + CMP → Phosphate + Cytidine | cytosol | 3.1.3.5, 3.1.3.91 | NWAT_RS06420 | -
ITP:cytidine 5'-phosphotransferase | ITP + Cytidine ⇌ CMP + H+ + IDP | cytosol | 2.7.1.48 | NWAT_RS00850 | -
5-Methylcytosine aminohydrolase | H2O + H+ + 5-Methylcytosine → NH3 + Thymine | cytosol | 3.5.4.1 | NWAT_RS12090 | -
hydrogen-carbonate:L-glutamine amido-ligase (ADP-forming, carbamate-phosphorylating) | H2O + 2 ATP + L-Glutamine + H2CO3 → 2 ADP + Phosphate + L-Glutamate + 2 H+ + Carbamoylphosphate | cytosol | 6.3.5.5 | NWAT_RS02695 and NWAT_RS02700 | -
Carbamoyl-phosphate:L-aspartate carbamoyltransferase | L-Aspartate + Carbamoylphosphate → Phosphate + H+ + N-Carbamoyl-L-aspartate | cytosol | 2.1.3.2 | NWAT_RS11430 and NWAT_RS13315 | -